# Arginine biosynthesis - Corynebacterium pseudotuberculosis 48252
KEGG pathway cpse00220
Organism: Corynebacterium pseudotuberculosis 48252 (Prokaryotes > Bacteria > Actinomycetota > Corynebacterium)
Projected from a reference pathway through KEGG orthologs, so not all of it need apply to this organism.
Class: Metabolism > Amino acid metabolism

Ornithine biosynthesis, glutamate => ornithine (module M00028, complete in this genome)
1. L-Glutamate => N-Acetyl-L-glutamate. Acetyl-CoA + L-Glutamate <=> CoA + N-Acetyl-L-glutamate (R00259, EC 2.3.1.1). Catalysed by glutamate N-acetyltransferase / amino-acid N-acetyltransferase: CPTA_01516; N-acetylglutamate synthase: CPTA_00205.
2. N-Acetyl-L-glutamate => N-Acetyl-L-glutamate 5-phosphate. ATP + N-Acetyl-L-glutamate <=> ADP + N-Acetyl-L-glutamate 5-phosphate (R02649, EC 2.7.2.8). Catalysed by acetylglutamate kinase: CPTA_01517.
3. N-Acetyl-L-glutamate 5-phosphate => N-Acetyl-L-glutamate 5-semialdehyde. N-Acetyl-L-glutamate 5-semialdehyde + Orthophosphate + NADP+ <=> N-Acetyl-L-glutamate 5-phosphate + NADPH + H+ (R03443, EC 1.2.1.38). Catalysed by N-acetyl-gamma-glutamyl-phosphate reductase: CPTA_01515.
4. N-Acetyl-L-glutamate 5-semialdehyde => N-Acetylornithine. N-Acetylornithine + 2-Oxoglutarate <=> N-Acetyl-L-glutamate 5-semialdehyde + L-Glutamate (R02283, EC 2.6.1.11). Catalysed by acetylornithine/N-succinyldiaminopimelate aminotransferase: CPTA_01518.
5. N-Acetylornithine <=> L-Ornithine. N-Acetylornithine + L-Glutamate <=> L-Ornithine + N-Acetyl-L-glutamate (R02282, EC 2.3.1.35). Catalysed by glutamate N-acetyltransferase / amino-acid N-acetyltransferase: CPTA_01516.

Arginine biosynthesis, ornithine => arginine (module M00844, complete in this genome)
1. Carbamoyl phosphate + L-Ornithine => L-Citrulline. Carbamoyl phosphate + L-Ornithine <=> Orthophosphate + L-Citrulline (R01398, EC 2.1.3.3). Catalysed by ornithine carbamoyltransferase: CPTA_01519.
2. L-Citrulline + L-Aspartate => N-(L-Arginino)succinate. ATP + L-Citrulline + L-Aspartate <=> AMP + Diphosphate + N-(L-Arginino)succinate (R01954, EC 6.3.4.5). Catalysed by argininosuccinate synthase: CPTA_01521.
3. N-(L-Arginino)succinate => L-Arginine + Fumarate. N-(L-Arginino)succinate <=> Fumarate + L-Arginine (R01086, EC 4.3.2.1). Catalysed by argininosuccinate lyase: CPTA_01522.

Ornithine-ammonia cycle (module M00978, partly present)
1. Ammonia => L-Glutamine. ATP + L-Glutamate + Ammonia <=> ADP + Orthophosphate + L-Glutamine (R00253, EC 6.3.1.2). Catalysed by glutamine synthetase: CPTA_02031, CPTA_02076.
2. L-Glutamine => Carbamoyl phosphate. 2 ATP + L-Glutamine + HCO3- + H2O <=> 2 ADP + Orthophosphate + L-Glutamate + Carbamoyl phosphate (R00575, EC 6.3.5.5). Catalysed by carbamoyl-phosphate synthase large subunit: CPTA_01702; carbamoyl-phosphate synthase small subunit: CPTA_01703.
3. Carbamoyl phosphate => L-Citrulline. Reaction R01398 (CPTA_01519), as in step 1 of module M00844.
4. L-Citrulline => N-(L-Arginino)succinate. Reaction R01954 (CPTA_01521), as in step 2 of module M00844.
5. N-(L-Arginino)succinate => L-Arginine. Reaction R01086 (CPTA_01522), as in step 3 of module M00844.
6. L-Arginine => CO2 + Ammonia. Reaction R13308. No gene is listed for this step.

Further reactions
- L-Glutamate <=> Ammonia. L-Glutamate + NADP+ + H2O <=> 2-Oxoglutarate + Ammonia + NADPH + H+ (R00248, EC 1.4.1.4). Catalysed by glutamate dehydrogenase (NADP+): CPTA_01923.
- L-Glutamine => Ammonia. L-Glutamine + H2O <=> L-Glutamate + Ammonia (R00256, EC 3.5.1.2, 6.3.5.5). Catalysed by carbamoyl-phosphate synthase large subunit: CPTA_01702; carbamoyl-phosphate synthase small subunit: CPTA_01703; phosphoribosylformylglycinamidine synthase subunit PurQ / glutaminase: CPTA_00109.
- Urea => Ammonia + HCO3-. Urea + 2 H2O <=> HCO3- + 2 Ammonia (R13420, EC 3.5.1.5). Catalysed by urease subunit alpha: CPTA_00312; urease subunit beta: CPTA_00313; urease subunit gamma: CPTA_00314.
- 2-Oxoglutarate => L-Glutamate. L-Alanine + 2-Oxoglutarate <=> Pyruvate + L-Glutamate (R00258, EC 2.6.1.2). Catalysed by alanine-synthesizing transaminase: CPTA_00317.

Modules complete in this genome
- Ornithine biosynthesis, glutamate => ornithine (M00028)
- Arginine biosynthesis, ornithine => arginine (M00844)
